One subsystem of FNEF8-bin_6_1_model_KBase_model (celawson87/reverseEcology), a genome-scale metabolic model of an organism or community that the file does not name: 3 reactions and 3 genes.
The model file names no subsystems; reactions are grouped by the subsystem or pathway that their identifiers have in BiGG, VMH, KEGG or MetaCyc, so a group may be only a fragment of its pathway.

1. 6 Carboxyhexanoyl CoA L alanine C carboxyhexanoyltransferase decarboxylating, EC 2.3.1.47
   L-Alanine + H+ + Pimeloyl-CoA → CoA + CO2 + 8-Amino-7-oxononanoate  (cytosol_0)
   Genes: FNEF8-bin_6.genome.CDS.2616

2. S-Adenosyl-L-methionine:8-amino-7-oxononanoate aminotransferase, EC 2.6.1.62
   S-Adenosyl-L-methionine + 8-Amino-7-oxononanoate ⇌ 7-8-Diaminononanoate + S-Adenosyl-4-methylthio-2-oxobutanoate  (cytosol_0)
   Genes: FNEF8-bin_6.genome.CDS.2615

3. 7,8-Diaminononanoate:carbon-dioxide cyclo-ligase, EC 6.3.3.3
   ATP + CO2 + 7-8-Diaminononanoate → ADP + Phosphate + 3 H+ + Dethiobiotin  (cytosol_0)
   Genes: FNEF8-bin_6.genome.CDS.2617

Subsystem: Biotin metabolism